Glycine and Serine Metabolism in an organism or community that the file does not name
Subsystem of SRR9206447.asm1 (Gibbons-Lab/2021_microbiome_course_data), a genome-scale metabolic model of an organism or community that the file does not name. It holds 12 reactions and 16 genes.
The model file names no subsystems; reactions are grouped by the subsystem or pathway that their identifiers have in BiGG, VMH, KEGG or MetaCyc, so a group may be only a fragment of its pathway.

reaction | equation | compartment | EC | gene rule | PMID
(S)-alpha-hydroxyglutarate dehydrogenase | (S)-2-Hydroxyglutarate + Nicotinamide adenine dinucleotide <=> 2-Oxoglutarate + H+ + Nicotinamide adenine dinucleotide - reduced | cytosol | 1.1.1.272, 1.1.1.399 | k141_109_58 | -
D-serine dehydrogenase | Nicotinamide adenine dinucleotide phosphate + D-Serine <=> 2-Aminomalonate semialdehyde + H+ + Nicotinamide adenine dinucleotide phosphate - reduced | cytosol | - | k141_1_28 | -
L-serine dehydrogenase | Nicotinamide adenine dinucleotide phosphate + L-Serine <=> 2-Aminomalonate semialdehyde + H+ + Nicotinamide adenine dinucleotide phosphate - reduced | cytosol | 1.1.1.276 | k141_1_28 | -
Glycerate kinase | ATP + (R)-Glycerate => D-Glycerate 2-phosphate + ADP + H+ | cytosol | 2.7.1.165, 2.7.1.31 | k141_28_73 | -
Phosphoglycerate dehydrogenase | 3-Phospho-D-glycerate + Nicotinamide adenine dinucleotide => 3-Phosphohydroxypyruvate + H+ + Nicotinamide adenine dinucleotide - reduced | cytosol | 1.1.1.95 | k141_108_64 or k141_109_58 or k141_17_206 or k141_17_265 or (k141_109_58 and k141_17_265) | -
Phosphoserine transaminase | 3-Phosphohydroxypyruvate + L-Glutamate => 2-Oxoglutarate + O-Phospho-L-serine | cytosol | 2.6.1.52 | k141_17_207 | -
Phosphoserine phosphatase (L-serine) | H2O + O-Phospho-L-serine => Phosphate + L-Serine | cytosol | 3.1.3.3 | k141_24_246 | -
Glycine hydroxymethyltransferase, reversible | L-Serine + 5,6,7,8-Tetrahydrofolate <=> Glycine + H2O + 5,10-Methylenetetrahydrofolate | cytosol | 2.1.2.1 | k141_104_70 | -
Glycine C-acetyltransferase | Acetyl-CoA + Glycine <=> L-2-Amino-3-oxobutanoate + Coenzyme A | cytosol | 2.3.1.29, 2.3.1.37 | k141_28_140 | -
L-serine deaminase | L-Serine => Ammonium + Pyruvate | cytosol | 4.3.1.15, 4.3.1.17, 4.3.1.19 | k141_19_20 or k141_28_17 | -
D-serine deaminase | D-Serine => Ammonium + Pyruvate | cytosol | 4.3.1.18 | k141_19_20 | -
L-threonine dehydrogenase | Nicotinamide adenine dinucleotide + L-Threonine => L-2-Amino-3-oxobutanoate + H+ + Nicotinamide adenine dinucleotide - reduced | cytosol | 1.1.1.103 | k141_28_141 or k141_3_22 or k141_78_82 or k141_98_151 | -